Butanoate metabolism - Acinetobacter sp. P1332
KEGG pathway acpz00650
Organism: Acinetobacter sp. P1332 (Prokaryotes > Bacteria > other Gammaproteobacteria > Acinetobacter)
Derived from the reference map by orthology, which does not show that the pathway is active here.
Only part of this genome's gene assignments is listed here.
Class: Metabolism > Carbohydrate metabolism

Reactions
  Acetyl-CoA <=> Acetoacetyl-CoA. 2 Acetyl-CoA <=> CoA + Acetoacetyl-CoA (R00238, EC 2.3.1.9). Catalysed by acetyl-CoA C-acetyltransferase: ACFN7Z_08855.
  4-Aminobutanoate <=> Succinate semialdehyde. 4-Aminobutanoate + 2-Oxoglutarate <=> Succinate semialdehyde + L-Glutamate (R01648, EC 2.6.1.19). Catalysed by 4-aminobutyrate aminotransferase: gabT (ACFN7Z_12850).
  Succinate <=> Fumarate. Quinone + Succinate <=> Hydroquinone + Fumarate (R02164, EC 1.3.5.1). Catalysed by succinate dehydrogenase cytochrome b subunit: sdhC (ACFN7Z_04210); succinate dehydrogenase membrane anchor subunit: sdhD (ACFN7Z_04215).
  Pyruvate => (S)-2-Acetolactate. (S)-2-Acetolactate + CO2 <=> 2 Pyruvate (R00226, EC 2.2.1.6). Catalysed by acetolactate synthase I/III small subunit: ilvN (ACFN7Z_02530).
  Crotonoyl-CoA <=> (S)-3-Hydroxybutanoyl-CoA. (S)-3-Hydroxybutanoyl-CoA <=> Crotonoyl-CoA + H2O (R03026, EC 4.2.1.17). Catalysed by 3-hydroxyacyl-CoA dehydrogenase / enoyl-CoA hydratase / 3-hydroxybutyryl-CoA epimerase / enoyl-CoA isomerase: fadB (ACFN7Z_15960).
  (S)-3-Hydroxybutanoyl-CoA <=> Acetoacetyl-CoA. (S)-3-Hydroxybutanoyl-CoA + NAD+ <=> Acetoacetyl-CoA + NADH + H+ (R01975, EC 1.1.1.35). Catalysed by 3-hydroxyacyl-CoA dehydrogenase / enoyl-CoA hydratase / 3-hydroxybutyryl-CoA epimerase / enoyl-CoA isomerase: fadB.
  (S)-3-Hydroxybutanoyl-CoA <=> (R)-3-Hydroxybutanoyl-CoA (R03276, EC 5.1.2.3). Catalysed by 3-hydroxyacyl-CoA dehydrogenase / enoyl-CoA hydratase / 3-hydroxybutyryl-CoA epimerase / enoyl-CoA isomerase: fadB.
